# Biosynthesis of amino acids - Bacteroides stercoris
KEGG pathway bste01230
Organism: Bacteroides stercoris (Prokaryotes > Bacteria > Bacteroidota > Bacteroides)
Derived from the reference map by orthology, which does not show that the pathway is active here.
Class: Pathway map

This map presents a modular architecture of the biosynthesis pathways of twenty amino acids, which may be viewed as consisting of the core part and its extensions. The core part is the KEGG module for conversion of three-carbon compounds from glyceraldehyde-3P to pyruvate, together with the pathways around serine and glycine. This KEGG module is the most conserved one in the KEGG MODULE database and is found in almost all the completely sequenced genomes. The extensions are the pathways containing the reaction modules RM001, RM033, RM032, and RM002 for biosynthesis of branched-chain amino acids (left) and basic amino acids (bottom), and the pathways for biosynthesis of histidine and aromatic amino acids (top right). It is interesting to note that the so-called essential amino acids that cannot be synthesized in human and other organisms generally appear in these extensions. Furthermore, the bottom extension of basic amino acids appears to be most divergent containing multiple pathways for lysine biosynthesis and multiple gene sets for arginine biosynthesis.

Valine/isoleucine biosynthesis, pyruvate => valine / 2-oxobutanoate => isoleucine (module M00019, complete in this genome):
Step 1: Pyruvate => (S)-2-Acetolactate. (S)-2-Acetolactate + CO2 <=> 2 Pyruvate (R00226, EC 2.2.1.6). Catalysed by acetolactate synthase I/II/III large subunit: ilvB (K6V31_07450); acetolactate synthase I/III small subunit: ilvN (K6V31_07445).
Step 2: (S)-2-Acetolactate <=> 3-Hydroxy-3-methyl-2-oxobutanoic acid (R05071, EC 1.1.1.86). Catalysed by ketol-acid reductoisomerase: ilvC (K6V31_07435).
Step 3: 3-Hydroxy-3-methyl-2-oxobutanoic acid => (R)-2,3-Dihydroxy-3-methylbutanoate. (R)-2,3-Dihydroxy-3-methylbutanoate + NADP+ <=> 3-Hydroxy-3-methyl-2-oxobutanoic acid + NADPH + H+ (R04440, EC 1.1.1.86). Catalysed by ketol-acid reductoisomerase: ilvC.
- Alternative to steps 2-3: (S)-2-Acetolactate => (R)-2,3-Dihydroxy-3-methylbutanoate. (R)-2,3-Dihydroxy-3-methylbutanoate + NADP+ <=> (S)-2-Acetolactate + NADPH + H+ (R04439, EC 1.1.1.86). Catalysed by ketol-acid reductoisomerase: ilvC.
Step 4: (R)-2,3-Dihydroxy-3-methylbutanoate => 3-Methyl-2-oxobutanoic acid. (R)-2,3-Dihydroxy-3-methylbutanoate <=> 3-Methyl-2-oxobutanoic acid + H2O (R04441, EC 4.2.1.9). Catalysed by dihydroxy-acid dehydratase: ilvD (K6V31_07455).
Step 5: 3-Methyl-2-oxobutanoic acid <=> L-Valine. L-Valine + 2-Oxoglutarate <=> 3-Methyl-2-oxobutanoic acid + L-Glutamate (R01214, EC 2.6.1.42). Catalysed by branched-chain amino acid aminotransferase: K6V31_13885.
Step 6: New starting compound: 2-Oxobutanoate => (S)-2-Aceto-2-hydroxybutanoate. Pyruvate + 2-Oxobutanoate <=> (S)-2-Aceto-2-hydroxybutanoate + CO2 (R08648, EC 2.2.1.6). Catalysed by acetolactate synthase I/II/III large subunit: ilvB; acetolactate synthase I/III small subunit: ilvN.
Step 7: (S)-2-Aceto-2-hydroxybutanoate <=> (R)-3-Hydroxy-3-methyl-2-oxopentanoate (R05069, EC 1.1.1.86). Catalysed by ketol-acid reductoisomerase: ilvC.
Step 8: (R)-3-Hydroxy-3-methyl-2-oxopentanoate => (R)-2,3-Dihydroxy-3-methylpentanoate. (R)-2,3-Dihydroxy-3-methylpentanoate + NADP+ <=> (R)-3-Hydroxy-3-methyl-2-oxopentanoate + NADPH + H+ (R05068, EC 1.1.1.86). Catalysed by ketol-acid reductoisomerase: ilvC.
Step 9: (R)-2,3-Dihydroxy-3-methylpentanoate => (S)-3-Methyl-2-oxopentanoic acid. (R)-2,3-Dihydroxy-3-methylpentanoate <=> (S)-3-Methyl-2-oxopentanoic acid + H2O (R05070, EC 4.2.1.9). Catalysed by dihydroxy-acid dehydratase: ilvD.
Step 10: (S)-3-Methyl-2-oxopentanoic acid <=> L-Isoleucine. L-Isoleucine + 2-Oxoglutarate <=> (S)-3-Methyl-2-oxopentanoic acid + L-Glutamate (R02199, EC 2.6.1.42). Catalysed by branched-chain amino acid aminotransferase: K6V31_13885.

Histidine biosynthesis, PRPP => histidine (module M00026, complete in this genome):
Step 1: 5-Phospho-alpha-D-ribose 1-diphosphate => 1-(5-Phospho-D-ribosyl)-ATP. 1-(5-Phospho-D-ribosyl)-ATP + Diphosphate <=> ATP + 5-Phospho-alpha-D-ribose 1-diphosphate (R01071, EC 2.4.2.17). Catalysed by ATP phosphoribosyltransferase: hisG (K6V31_16040).
Step 2: 1-(5-Phospho-D-ribosyl)-ATP => Phosphoribosyl-AMP. 1-(5-Phospho-D-ribosyl)-ATP + H2O <=> Phosphoribosyl-AMP + Diphosphate (R04035, EC 3.6.1.31). Catalysed by phosphoribosyl-AMP cyclohydrolase / phosphoribosyl-ATP pyrophosphohydrolase: K6V31_04715.
Step 3: Phosphoribosyl-AMP => 5-(5-Phospho-D-ribosylaminoformimino)-1-(5-phosphoribosyl)-imidazole-4-carboxamide. Phosphoribosyl-AMP + H2O <=> 5-(5-Phospho-D-ribosylaminoformimino)-1-(5-phosphoribosyl)-imidazole-4-carboxamide (R04037, EC 3.5.4.19). Catalysed by phosphoribosyl-AMP cyclohydrolase / phosphoribosyl-ATP pyrophosphohydrolase: K6V31_04715.
Step 4: 5-(5-Phospho-D-ribosylaminoformimino)-1-(5-phosphoribosyl)-imidazole-4-carboxamide <=> N-(5'-Phospho-D-1'-ribulosylformimino)-5-amino-1-(5''-phospho-D-ribosyl)-4-imidazolecarboxamide (R04640, EC 5.3.1.16). Catalysed by phosphoribosylformimino-5-aminoimidazole carboxamide ribotide isomerase: hisA (K6V31_04725).
Step 5: N-(5'-Phospho-D-1'-ribulosylformimino)-5-amino-1-(5''-phospho-D-ribosyl)-4-imidazolecarboxamide => D-erythro-1-(Imidazol-4-yl)glycerol 3-phosphate. N-(5'-Phospho-D-1'-ribulosylformimino)-5-amino-1-(5''-phospho-D-ribosyl)-4-imidazolecarboxamide + L-Glutamine <=> D-erythro-1-(Imidazol-4-yl)glycerol 3-phosphate + 1-(5'-Phosphoribosyl)-5-amino-4-imidazolecarboxamide + L-Glutamate (R04558, EC 4.3.2.10). Catalysed by imidazole glycerol-phosphate synthase subunit HisF: hisF (K6V31_04720); imidazole glycerol-phosphate synthase subunit HisH: hisH (K6V31_04730).
Step 6: D-erythro-1-(Imidazol-4-yl)glycerol 3-phosphate => 3-(Imidazol-4-yl)-2-oxopropyl phosphate. D-erythro-1-(Imidazol-4-yl)glycerol 3-phosphate <=> 3-(Imidazol-4-yl)-2-oxopropyl phosphate + H2O (R03457, EC 4.2.1.19). Catalysed by imidazoleglycerol-phosphate dehydratase / histidinol-phosphatase: hisB (K6V31_16055).
Step 7: 3-(Imidazol-4-yl)-2-oxopropyl phosphate => L-Histidinol phosphate. L-Histidinol phosphate + 2-Oxoglutarate <=> 3-(Imidazol-4-yl)-2-oxopropyl phosphate + L-Glutamate (R03243, EC 2.6.1.9). Catalysed by histidinol-phosphate aminotransferase: hisC (K6V31_16050).
Step 8: L-Histidinol phosphate => L-Histidinol. L-Histidinol phosphate + H2O <=> L-Histidinol + Orthophosphate (R03013, EC 3.1.3.15). Catalysed by imidazoleglycerol-phosphate dehydratase / histidinol-phosphatase: hisB; histidinol-phosphatase (PHP family): K6V31_00065, K6V31_14635.
Step 9: L-Histidinol => L-Histidinal. L-Histidinol + NAD+ <=> L-Histidinal + NADH + H+ (R03012, EC 1.1.1.23). Catalysed by histidinol dehydrogenase: hisD (K6V31_16045).
Step 10: L-Histidinal => L-Histidine. L-Histidinal + H2O + NAD+ <=> L-Histidine + NADH + H+ (R01163, EC 1.1.1.23). Catalysed by histidinol dehydrogenase: hisD.

Lysine biosynthesis, DAP dehydrogenase pathway, aspartate => lysine (module M00526, complete in this genome):
Step 1: L-Aspartate => 4-Phospho-L-aspartate. ATP + L-Aspartate <=> ADP + 4-Phospho-L-aspartate (R00480, EC 2.7.2.4). Catalysed by aspartate kinase: K6V31_04705, K6V31_12530; bifunctional aspartokinase / homoserine dehydrogenase 1: thrA (K6V31_08905).
Step 2: 4-Phospho-L-aspartate => L-Aspartate 4-semialdehyde. L-Aspartate 4-semialdehyde + Orthophosphate + NADP+ <=> 4-Phospho-L-aspartate + NADPH + H+ (R02291, EC 1.2.1.11). Catalysed by aspartate-semialdehyde dehydrogenase: K6V31_11885.
Step 3: L-Aspartate 4-semialdehyde => (2S,4S)-4-Hydroxy-2,3,4,5-tetrahydrodipicolinate. L-Aspartate 4-semialdehyde + Pyruvate <=> (2S,4S)-4-Hydroxy-2,3,4,5-tetrahydrodipicolinate + H2O (R10147, EC 4.3.3.7). Catalysed by 4-hydroxy-tetrahydrodipicolinate synthase: dapA (K6V31_03275).
Step 4: (2S,4S)-4-Hydroxy-2,3,4,5-tetrahydrodipicolinate => 2,3,4,5-Tetrahydrodipicolinate. 2,3,4,5-Tetrahydrodipicolinate + NAD+ + H2O <=> (2S,4S)-4-Hydroxy-2,3,4,5-tetrahydrodipicolinate + NADH + H+ (R04198, EC 1.17.1.8). Catalysed by 4-hydroxy-tetrahydrodipicolinate reductase: dapB (K6V31_11120). Alternatively: 2,3,4,5-Tetrahydrodipicolinate + NADP+ + H2O <=> (2S,4S)-4-Hydroxy-2,3,4,5-tetrahydrodipicolinate + NADPH + H+ (R04199, EC 1.17.1.8). Catalysed by 4-hydroxy-tetrahydrodipicolinate reductase: dapB.
Step 5: 2,3,4,5-Tetrahydrodipicolinate => L-2-Amino-6-oxoheptanedioate. L-2-Amino-6-oxoheptanedioate <=> 2,3,4,5-Tetrahydrodipicolinate + H2O (R04336). Non-enzymatic.
Step 6: L-2-Amino-6-oxoheptanedioate => meso-2,6-Diaminoheptanedioate. meso-2,6-Diaminoheptanedioate + NADP+ + H2O <=> L-2-Amino-6-oxoheptanedioate + Ammonia + NADPH + H+ (R02755, EC 1.4.1.16). Catalysed by diaminopimelate dehydrogenase: K6V31_07070.
Step 7: meso-2,6-Diaminoheptanedioate => L-Lysine. meso-2,6-Diaminoheptanedioate <=> L-Lysine + CO2 (R00451, EC 4.1.1.20). Catalysed by diaminopimelate decarboxylase: lysA (K6V31_04700).

Tryptophan biosynthesis, chorismate => tryptophan (module M00023, complete in this genome):
Step 1: Chorismate => Anthranilate. Chorismate + Ammonia <=> Anthranilate + Pyruvate + H2O (R00985, EC 4.1.3.27). Catalysed by anthranilate synthase component I: K6V31_03765; anthranilate synthase component II: K6V31_03770. Alternatively: Chorismate + L-Glutamine <=> Anthranilate + Pyruvate + L-Glutamate (R00986, EC 4.1.3.27). Catalysed by anthranilate synthase component I: K6V31_03765; anthranilate synthase component II: K6V31_03770.
Step 2: Anthranilate => N-(5-Phospho-D-ribosyl)anthranilate. N-(5-Phospho-D-ribosyl)anthranilate + Diphosphate <=> Anthranilate + 5-Phospho-alpha-D-ribose 1-diphosphate (R01073, EC 2.4.2.18). Catalysed by anthranilate phosphoribosyltransferase: trpD (K6V31_03775).
Step 3: N-(5-Phospho-D-ribosyl)anthranilate <=> 1-(2-Carboxyphenylamino)-1-deoxy-D-ribulose 5-phosphate (R03509, EC 5.3.1.24). Catalysed by phosphoribosylanthranilate isomerase: K6V31_03785.
Step 4: 1-(2-Carboxyphenylamino)-1-deoxy-D-ribulose 5-phosphate => Indoleglycerol phosphate. 1-(2-Carboxyphenylamino)-1-deoxy-D-ribulose 5-phosphate <=> Indoleglycerol phosphate + CO2 + H2O (R03508, EC 4.1.1.48). Catalysed by indole-3-glycerol phosphate synthase: trpC (K6V31_03780).
Step 5: Indoleglycerol phosphate => L-Tryptophan. L-Serine + Indoleglycerol phosphate <=> L-Tryptophan + D-Glyceraldehyde 3-phosphate + H2O (R02722, EC 4.2.1.20). Catalysed by tryptophan synthase alpha chain: trpA (K6V31_03790); tryptophan synthase beta chain: trpB (K6V31_03760); tryptophan synthase beta chain: K6V31_05520.

Glycolysis, core module involving three-carbon compounds (module M00002, complete in this genome):
Step 1: Glycerone phosphate <=> D-Glyceraldehyde 3-phosphate. D-Glyceraldehyde 3-phosphate <=> Glycerone phosphate (R01015, EC 5.3.1.1). Catalysed by triosephosphate isomerase (TIM): tpiA (K6V31_14145).
Step 2: D-Glyceraldehyde 3-phosphate <=> 3-Phospho-D-glyceroyl phosphate. D-Glyceraldehyde 3-phosphate + Orthophosphate + NAD+ <=> 3-Phospho-D-glyceroyl phosphate + NADH + H+ (R01061, EC 1.2.1.12). Catalysed by glyceraldehyde 3-phosphate dehydrogenase (phosphorylating): gap (K6V31_14665).
Step 3: 3-Phospho-D-glyceroyl phosphate <=> 3-Phospho-D-glycerate. ATP + 3-Phospho-D-glycerate <=> ADP + 3-Phospho-D-glyceroyl phosphate (R01512, EC 2.7.2.3). Catalysed by phosphoglycerate kinase: K6V31_15760.
Step 4: 3-Phospho-D-glycerate <=> 2-Phospho-D-glycerate. 2-Phospho-D-glycerate <=> 3-Phospho-D-glycerate (R01518, EC 5.4.2.12). Catalysed by 2,3-bisphosphoglycerate-independent phosphoglycerate mutase: gpmI (K6V31_11515); 2,3-bisphosphoglycerate-independent phosphoglycerate mutase: K6V31_08900.
Step 5: 2-Phospho-D-glycerate <=> Phosphoenolpyruvate. 2-Phospho-D-glycerate <=> Phosphoenolpyruvate + H2O (R00658, EC 4.2.1.11). Catalysed by enolase 1/2/3: eno (K6V31_05805).
Step 6: Phosphoenolpyruvate => Pyruvate. ATP + Pyruvate <=> ADP + Phosphoenolpyruvate (R00200, EC 2.7.1.40). Catalysed by pyruvate kinase: pyk (K6V31_10115).

Pentose phosphate pathway, non-oxidative phase, fructose-6P => ribose-5P (module M00007, complete in this genome):
Step 1: D-Fructose 6-phosphate + D-Glyceraldehyde 3-phosphate <=> D-Erythrose 4-phosphate + D-Xylulose 5-phosphate (R01067, EC 2.2.1.1). Catalysed by transketolase: K6V31_00345.
Step 2: D-Erythrose 4-phosphate + D-Fructose 6-phosphate <=> Sedoheptulose 7-phosphate + D-Glyceraldehyde 3-phosphate. Sedoheptulose 7-phosphate + D-Glyceraldehyde 3-phosphate <=> D-Erythrose 4-phosphate + D-Fructose 6-phosphate (R08575, EC 2.2.1.2). Catalysed by transaldolase: fsa (K6V31_15855).
Step 3: Sedoheptulose 7-phosphate + D-Glyceraldehyde 3-phosphate <=> D-Ribose 5-phosphate + D-Xylulose 5-phosphate (R01641, EC 2.2.1.1). Catalysed by transketolase: K6V31_00345.
Step 4: D-Xylulose 5-phosphate <=> D-Ribulose 5-phosphate. D-Ribulose 5-phosphate <=> D-Xylulose 5-phosphate (R01529, EC 5.1.3.1). Catalysed by ribulose-phosphate 3-epimerase: rpe (K6V31_14285).
Step 5: D-Ribulose 5-phosphate <=> D-Ribose 5-phosphate. D-Ribose 5-phosphate <=> D-Ribulose 5-phosphate (R01056, EC 5.3.1.6). Catalysed by ribose 5-phosphate isomerase B: rpiB (K6V31_00340).

Isoleucine biosynthesis, pyruvate => 2-oxobutanoate (module M00535, complete in this genome):
Step 1: Pyruvate => (R)-2-Methylmalate. Acetyl-CoA + Pyruvate + H2O <=> (R)-2-Methylmalate + CoA (R07399, EC 2.3.3.21). Catalysed by (R)-citramalate synthase: K6V31_06465.
Step 2: (R)-2-Methylmalate => 2-Methylmaleate. (R)-2-Methylmalate <=> 2-Methylmaleate + H2O (R03896, EC 4.2.1.35). Catalysed by 3-isopropylmalate/(R)-2-methylmalate dehydratase large subunit: leuC (K6V31_06475); 3-isopropylmalate/(R)-2-methylmalate dehydratase small subunit: leuD (K6V31_06470).
Step 3: 2-Methylmaleate => D-erythro-3-Methylmalate. 2-Methylmaleate + H2O <=> D-erythro-3-Methylmalate (R03898, EC 4.2.1.35). Catalysed by 3-isopropylmalate/(R)-2-methylmalate dehydratase large subunit: leuC; 3-isopropylmalate/(R)-2-methylmalate dehydratase small subunit: leuD.
Step 4: D-erythro-3-Methylmalate => 2-Oxobutanoate. 2-Oxobutanoate + CO2 + NADH + H+ <=> D-erythro-3-Methylmalate + NAD+ (R00994, EC 1.1.1.85). Catalysed by 3-isopropylmalate dehydrogenase: leuB (K6V31_06455).

Serine biosynthesis, glycerate-3P => serine (module M00020, complete in this genome):
Step 1: 3-Phospho-D-glycerate <=> 3-Phosphonooxypyruvate. 3-Phospho-D-glycerate + NAD+ <=> 3-Phosphonooxypyruvate + NADH + H+ (R01513, EC 1.1.1.95). Catalysed by D-3-phosphoglycerate dehydrogenase / 2-oxoglutarate reductase: K6V31_01620.
Step 2: 3-Phosphonooxypyruvate <=> O-Phospho-L-serine. O-Phospho-L-serine + 2-Oxoglutarate <=> 3-Phosphonooxypyruvate + L-Glutamate (R04173, EC 2.6.1.52). Catalysed by phosphoserine aminotransferase: serC (K6V31_01615).
Step 3: O-Phospho-L-serine => L-Serine. O-Phospho-L-serine + H2O <=> L-Serine + Orthophosphate (R00582, EC 3.1.3.3). Catalysed by phosphoserine phosphatase: serB (K6V31_03095).

Citrate cycle, first carbon oxidation, oxaloacetate => 2-oxoglutarate (module M00010, complete in this genome):
Step 1: Oxaloacetate + Acetyl-CoA => Citrate. Citrate + CoA <=> Acetyl-CoA + H2O + Oxaloacetate (R00351, EC 2.3.3.1, 2.3.3.5). Catalysed by citrate synthase: K6V31_07415.
Step 2: Citrate => Isocitrate. Citrate <=> cis-Aconitate + H2O (R01325, EC 4.2.1.3). Catalysed by aconitate hydratase: K6V31_07425. Then: Isocitrate <=> cis-Aconitate + H2O (R01900, EC 4.2.1.3). Catalysed by aconitate hydratase: K6V31_07425. Alternatively: Citrate <=> Isocitrate (R01324, EC 4.2.1.3). Catalysed by aconitate hydratase: K6V31_07425.
Step 3: Isocitrate => 2-Oxoglutarate. Isocitrate + NADP+ <=> Oxalosuccinate + NADPH + H+ (R01899, EC 1.1.1.42). Catalysed by isocitrate dehydrogenase: icd (K6V31_07420). Then: Oxalosuccinate <=> 2-Oxoglutarate + CO2 (R00268, EC 1.1.1.42). Catalysed by isocitrate dehydrogenase: icd. Alternatively: Isocitrate + NADP+ <=> 2-Oxoglutarate + CO2 + NADPH + H+ (R00267, EC 1.1.1.42). Catalysed by isocitrate dehydrogenase: icd.

Proline biosynthesis, glutamate => proline (module M00015, complete in this genome):
Step 1: L-Glutamate => L-Glutamyl 5-phosphate. ATP + L-Glutamate <=> ADP + L-Glutamyl 5-phosphate (R00239, EC 2.7.2.11). Catalysed by glutamate 5-kinase: proB (K6V31_12100).
Step 2: L-Glutamyl 5-phosphate => L-Glutamate 5-semialdehyde. L-Glutamate 5-semialdehyde + Orthophosphate + NADP+ <=> L-Glutamyl 5-phosphate + NADPH + H+ (R03313, EC 1.2.1.41). Catalysed by glutamate-5-semialdehyde dehydrogenase: K6V31_12095.
Step 3: L-Glutamate 5-semialdehyde => (S)-1-Pyrroline-5-carboxylate. L-Glutamate 5-semialdehyde <=> (S)-1-Pyrroline-5-carboxylate + H2O (R03314). Non-enzymatic.
Step 4: (S)-1-Pyrroline-5-carboxylate => L-Proline. L-Proline + NADP+ <=> (S)-1-Pyrroline-5-carboxylate + NADPH + H+ (R01251, EC 1.5.1.2). Catalysed by pyrroline-5-carboxylate reductase: proC (K6V31_12205).

Cysteine biosynthesis, serine => cysteine (module M00021, complete in this genome):
Step 1: L-Serine => O-Acetyl-L-serine. L-Serine + Acetyl-CoA <=> O-Acetyl-L-serine + CoA (R00586, EC 2.3.1.30). Catalysed by serine O-acetyltransferase: K6V31_02420, K6V31_10465, K6V31_12810.
Step 2: O-Acetyl-L-serine + Hydrogen sulfide => L-Cysteine. O-Acetyl-L-serine + Hydrogen sulfide <=> L-Cysteine + Acetate (R00897, EC 2.5.1.47). Catalysed by cysteine synthase: cysK (K6V31_06450), cysK (K6V31_10460).

Methionine biosynthesis, aspartate => homoserine => methionine (module M00017, partly present):
Step 1: L-Aspartate => 4-Phospho-L-aspartate. Reaction R00480 (K6V31_04705, K6V31_12530, thrA), as in step 1 of module M00526.
Step 2: 4-Phospho-L-aspartate => L-Aspartate 4-semialdehyde. Reaction R02291 (K6V31_11885), as in step 2 of module M00526.
Step 3: L-Aspartate 4-semialdehyde => L-Homoserine. L-Homoserine + NAD+ <=> L-Aspartate 4-semialdehyde + NADH + H+ (R01773, EC 1.1.1.3). Catalysed by bifunctional aspartokinase / homoserine dehydrogenase 1: thrA. Alternatively: L-Homoserine + NADP+ <=> L-Aspartate 4-semialdehyde + NADPH + H+ (R01775, EC 1.1.1.3). Catalysed by bifunctional aspartokinase / homoserine dehydrogenase 1: thrA.
Step 4: L-Homoserine => O-Succinyl-L-homoserine. Succinyl-CoA + L-Homoserine <=> CoA + O-Succinyl-L-homoserine (R01777, EC 2.3.1.46). Catalysed by homoserine O-succinyltransferase/O-acetyltransferase: metA (K6V31_08950).
Step 5: O-Succinyl-L-homoserine => L-Cystathionine. Reaction R03260. No gene is listed for this step.
Step 6: From the product of step 3: L-Homoserine => O-Phospho-L-homoserine. Reaction R01771. No gene is listed for this step.
Step 7: O-Phospho-L-homoserine => L-Cystathionine. Reaction R13363. No gene is listed for this step.
Step 8: L-Cystathionine => L-Homocysteine. L-Cystathionine + H2O <=> L-Homocysteine + Ammonia + Pyruvate (R01286, EC 4.4.1.13). Catalysed by cysteine-S-conjugate beta-lyase: K6V31_14380.
Step 9: L-Homocysteine => L-Methionine. 5-Methyltetrahydrofolate + L-Homocysteine <=> Tetrahydrofolate + L-Methionine (R00946, EC 2.1.1.13). Catalysed by 5-methyltetrahydrofolate--homocysteine methyltransferase: metH (K6V31_15995).

Arginine biosynthesis, glutamate => acetylcitrulline => arginine (module M00845, partly present):
Step 1: L-Glutamate => N-Acetyl-L-glutamate. Reaction R00259. No gene is listed for this step.
Step 2: N-Acetyl-L-glutamate => N-Acetyl-L-glutamate 5-phosphate. ATP + N-Acetyl-L-glutamate <=> ADP + N-Acetyl-L-glutamate 5-phosphate (R02649, EC 2.7.2.8). Catalysed by acetylglutamate kinase: argB (K6V31_11370).
Step 3: N-Acetyl-L-glutamate 5-phosphate => N-Acetyl-L-glutamate 5-semialdehyde. N-Acetyl-L-glutamate 5-semialdehyde + Orthophosphate + NADP+ <=> N-Acetyl-L-glutamate 5-phosphate + NADPH + H+ (R03443, EC 1.2.1.38). Catalysed by N-acetyl-gamma-glutamyl-phosphate reductase: argC (K6V31_12215).
Step 4: N-Acetyl-L-glutamate 5-semialdehyde => N-Acetylornithine. N-Acetylornithine + 2-Oxoglutarate <=> N-Acetyl-L-glutamate 5-semialdehyde + L-Glutamate (R02283, EC 2.6.1.11). Catalysed by acetylornithine/N-succinyldiaminopimelate aminotransferase: K6V31_12210.
Step 5: N-Acetylornithine + Carbamoyl phosphate => N-Acetyl-L-citrulline. Reaction R07245. No gene is listed for this step.
Step 6: N-Acetyl-L-citrulline => L-Citrulline. N-Acetyl-L-citrulline + H2O <=> Acetate + L-Citrulline (R09107, EC 3.5.1.16). Catalysed by acetylornithine deacetylase: K6V31_11655.
Step 7: L-Citrulline + L-Aspartate => N-(L-Arginino)succinate. ATP + L-Citrulline + L-Aspartate <=> AMP + Diphosphate + N-(L-Arginino)succinate (R01954, EC 6.3.4.5). Catalysed by argininosuccinate synthase: K6V31_12225.
Step 8: N-(L-Arginino)succinate => L-Arginine + Fumarate. N-(L-Arginino)succinate <=> Fumarate + L-Arginine (R01086, EC 4.3.2.1). Catalysed by argininosuccinate lyase: argH (K6V31_12175).

Shikimate pathway, phosphoenolpyruvate + erythrose-4P => chorismate (module M00022, partly present):
Step 1: Phosphoenolpyruvate + D-Erythrose 4-phosphate => 2-Dehydro-3-deoxy-D-arabino-heptonate 7-phosphate. Reaction R01826. No gene is listed for this step.
Step 2: 2-Dehydro-3-deoxy-D-arabino-heptonate 7-phosphate => 3-Dehydroquinate. 2-Dehydro-3-deoxy-D-arabino-heptonate 7-phosphate <=> 3-Dehydroquinate + Orthophosphate (R03083, EC 4.2.3.4). Catalysed by 3-dehydroquinate synthase: aroB (K6V31_08355).
Step 3: 3-Dehydroquinate => 3-Dehydroshikimate. 3-Dehydroquinate <=> 3-Dehydroshikimate + H2O (R03084, EC 4.2.1.10). Catalysed by 3-dehydroquinate dehydratase II: aroQ (K6V31_10120).
Step 4: 3-Dehydroshikimate => Shikimate. Reaction R02413. No gene is listed for this step.
Step 5: Shikimate => Shikimate 3-phosphate. ATP + Shikimate <=> ADP + Shikimate 3-phosphate (R02412, EC 2.7.1.71). Catalysed by shikimate kinase: K6V31_11360.
Step 6: Shikimate 3-phosphate => 5-O-(1-Carboxyvinyl)-3-phosphoshikimate. Phosphoenolpyruvate + Shikimate 3-phosphate <=> Orthophosphate + 5-O-(1-Carboxyvinyl)-3-phosphoshikimate (R03460, EC 2.5.1.19). Catalysed by 3-phosphoshikimate 1-carboxyvinyltransferase: K6V31_08440.
Step 7: 5-O-(1-Carboxyvinyl)-3-phosphoshikimate => Chorismate. 5-O-(1-Carboxyvinyl)-3-phosphoshikimate <=> Chorismate + Orthophosphate (R01714, EC 4.2.3.5). Catalysed by chorismate synthase: aroC (K6V31_07485).

Phenylalanine biosynthesis, chorismate => phenylpyruvate => phenylalanine (module M00024, partly present):
Step 1: Chorismate <=> Prephenate (R01715, EC 5.4.99.5). Catalysed by chorismate mutase: K6V31_14170.
Step 2: Prephenate => Phenylpyruvate. Prephenate <=> Phenylpyruvate + H2O + CO2 (R01373, EC 4.2.1.51). Catalysed by prephenate dehydratase: K6V31_14180.
Step 3: Phenylpyruvate => L-Phenylalanine. L-Phenylalanine + 2-Oxoglutarate <=> Phenylpyruvate + L-Glutamate (R00694, EC 2.6.1.1, 2.6.1.9). Catalysed by aspartate aminotransferase: K6V31_03970, K6V31_12640; histidinol-phosphate aminotransferase: hisC.

Cysteine biosynthesis, methionine => cysteine (module M00609, partly present):
Step 1: L-Methionine => S-Adenosyl-L-methionine. Orthophosphate + Diphosphate + S-Adenosyl-L-methionine <=> ATP + L-Methionine + H2O (R00177, EC 2.5.1.6). Catalysed by S-adenosylmethionine synthetase: metK (K6V31_10610).
Step 2: S-Adenosyl-L-methionine => S-Adenosyl-L-homocysteine. Reaction R10404. No gene is listed for this step.
Step 3: S-Adenosyl-L-homocysteine => S-Ribosyl-L-homocysteine. S-Adenosyl-L-homocysteine + H2O <=> S-Ribosyl-L-homocysteine + Adenine (R00194, EC 3.2.2.9). Catalysed by adenosylhomocysteine nucleosidase: K6V31_06150, K6V31_10090.
Step 4: S-Ribosyl-L-homocysteine => L-Homocysteine. S-Ribosyl-L-homocysteine <=> (S)-4,5-Dihydroxypentane-2,3-dione + L-Homocysteine (R01291, EC 4.4.1.21). Catalysed by S-ribosylhomocysteine lyase: K6V31_10085.
Step 5: L-Homocysteine => L-Cystathionine. Reaction R10305. No gene is listed for this step.
Step 6: L-Cystathionine => L-Cysteine. Reaction R01001. No gene is listed for this step.

Formaldehyde assimilation, ribulose monophosphate pathway (module M00345, partly present):
Step 1: D-Ribulose 5-phosphate + Formaldehyde <=> D-arabino-Hex-3-ulose 6-phosphate. Reaction R05338. No gene is listed for this step.
Step 2: D-arabino-Hex-3-ulose 6-phosphate <=> D-Fructose 6-phosphate. Reaction R05339. No gene is listed for this step.
Step 3: D-Fructose 6-phosphate <=> D-Fructose 1,6-bisphosphate. ATP + D-Fructose 6-phosphate <=> ADP + D-Fructose 1,6-bisphosphate (R00756, EC 2.7.1.11). Catalysed by 6-phosphofructokinase 1: pfkA (K6V31_07395); ATP-dependent phosphofructokinase / diphosphate-dependent phosphofructokinase: K6V31_11260.
Step 4: D-Fructose 1,6-bisphosphate <=> D-Glyceraldehyde 3-phosphate. D-Fructose 1,6-bisphosphate <=> Glycerone phosphate + D-Glyceraldehyde 3-phosphate (R01068, EC 4.1.2.13). Catalysed by fructose-bisphosphate aldolase, class II: K6V31_05760.

Further reactions:
- N-Succinyl-2-L-amino-6-oxoheptanedioate => N-Succinyl-LL-2,6-diaminoheptanedioate. N-Succinyl-LL-2,6-diaminoheptanedioate + 2-Oxoglutarate <=> N-Succinyl-2-L-amino-6-oxoheptanedioate + L-Glutamate (R04475, EC 2.6.1.17). Catalysed by acetylornithine/N-succinyldiaminopimelate aminotransferase: K6V31_12210.
- 2,3,4,5-Tetrahydrodipicolinate => LL-2,6-Diaminoheptanedioate. LL-2,6-Diaminoheptanedioate + 2-Oxoglutarate <=> 2,3,4,5-Tetrahydrodipicolinate + L-Glutamate + H2O (R07613, EC 2.6.1.83). Catalysed by LL-diaminopimelate aminotransferase: K6V31_14175.
- N-Acetylornithine => L-Ornithine. N-Acetylornithine + H2O <=> Acetate + L-Ornithine (R00669, EC 3.5.1.16). Catalysed by acetylornithine deacetylase: K6V31_11655.
- O-Phospho-L-homoserine => L-Threonine. O-Phospho-L-homoserine + H2O <=> L-Threonine + Orthophosphate (R01466, EC 4.2.3.1). Catalysed by threonine synthase: thrC (K6V31_08895).
- 3-(4-Hydroxyphenyl)pyruvate => L-Tyrosine. L-Tyrosine + 2-Oxoglutarate <=> 3-(4-Hydroxyphenyl)pyruvate + L-Glutamate (R00734, EC 2.6.1.1, 2.6.1.9). Catalysed by aspartate aminotransferase: K6V31_03970, K6V31_12640; histidinol-phosphate aminotransferase: hisC.
- L-Arogenate => L-Phenylalanine. L-Arogenate <=> L-Phenylalanine + H2O + CO2 (R00691, EC 4.2.1.51). Catalysed by prephenate dehydratase: K6V31_14180.
- D-Ribose 5-phosphate => 5-Phospho-alpha-D-ribose 1-diphosphate. ATP + D-Ribose 5-phosphate <=> AMP + 5-Phospho-alpha-D-ribose 1-diphosphate (R01049, EC 2.7.6.1). Catalysed by ribose-phosphate pyrophosphokinase: K6V31_02505.
- Pyruvate => Oxaloacetate. ATP + Pyruvate + HCO3- <=> ADP + Orthophosphate + Oxaloacetate (R00344, EC 6.4.1.1). Catalysed by pyruvate carboxylase subunit B: K6V31_01550, K6V31_15575.
- 3-Methyl-2-oxobutanoic acid => alpha-Isopropylmalate. alpha-Isopropylmalate + CoA <=> Acetyl-CoA + 3-Methyl-2-oxobutanoic acid + H2O (R01213, EC 2.3.3.13). Catalysed by 2-isopropylmalate synthase: K6V31_06480.
- alpha-Isopropylmalate => (2R,3S)-3-Isopropylmalate. (2R,3S)-3-Isopropylmalate <=> alpha-Isopropylmalate (R10170, EC 4.2.1.33). Catalysed by 3-isopropylmalate/(R)-2-methylmalate dehydratase large subunit: leuC; 3-isopropylmalate/(R)-2-methylmalate dehydratase small subunit: leuD.
- (2R,3S)-3-Isopropylmalate => 4-Methyl-2-oxopentanoate. (2R,3S)-3-Isopropylmalate + NAD+ <=> 4-Methyl-2-oxopentanoate + CO2 + NADH + H+ (R10052, EC 1.1.1.85). Catalysed by 3-isopropylmalate dehydrogenase: leuB.
- L-Aspartate <=> Oxaloacetate. L-Aspartate + 2-Oxoglutarate <=> Oxaloacetate + L-Glutamate (R00355, EC 2.6.1.1). Catalysed by aspartate aminotransferase: K6V31_03970, K6V31_12640.
- L-Aspartate => L-Alanine. L-Aspartate <=> L-Alanine + CO2 (R00397, EC 4.1.1.12). Catalysed by aspartate 4-decarboxylase: aspD (K6V31_16075).
- L-Aspartate => L-Asparagine. ATP + L-Aspartate + Ammonia <=> AMP + Diphosphate + L-Asparagine (R00483, EC 6.3.1.1). Catalysed by aspartate--ammonia ligase: asnA (K6V31_07695).
- L-Glutamate => L-Glutamine. ATP + L-Glutamate + Ammonia <=> ADP + Orthophosphate + L-Glutamine (R00253, EC 6.3.1.2). Catalysed by glutamine synthetase: K6V31_06390, K6V31_14995.
- L-Threonine <=> Glycine. L-Threonine <=> Glycine + Acetaldehyde (R00751, EC 4.1.2.48). Catalysed by threonine aldolase: K6V31_06375.
- Glycine <=> L-Serine. 5,10-Methylenetetrahydrofolate + Glycine + H2O <=> Tetrahydrofolate + L-Serine (R00945, EC 2.1.2.1). Catalysed by glycine hydroxymethyltransferase: K6V31_02320.
- L-Serine => Pyruvate. L-Serine <=> Pyruvate + Ammonia (R00220, EC 4.3.1.17). Catalysed by L-serine dehydratase: K6V31_05465.
- (S)-1-Pyrroline-5-carboxylate => L-Proline. L-Proline + NAD+ <=> (S)-1-Pyrroline-5-carboxylate + NADH + H+ (R01248, EC 1.5.1.2). Catalysed by pyrroline-5-carboxylate reductase: proC.
- O-Phospho-L-serine => L-Cysteine. O-Phospho-L-serine + Hydrogen sulfide <=> L-Cysteine + Orthophosphate (R07274, EC 2.5.1.47). Catalysed by cysteine synthase: cysK.
- L-Histidinol => L-Histidine. L-Histidinol + 2 NAD+ + H2O <=> L-Histidine + 2 NADH + 2 H+ (R01158, EC 1.1.1.23). Catalysed by histidinol dehydrogenase: hisD.
- L-Leucine <=> 4-Methyl-2-oxopentanoate. L-Leucine + 2-Oxoglutarate <=> 4-Methyl-2-oxopentanoate + L-Glutamate (R01090, EC 2.6.1.42). Catalysed by branched-chain amino acid aminotransferase: K6V31_13885.

Modules complete in this genome:
- Lysine biosynthesis, DAP dehydrogenase pathway, aspartate => lysine (M00526)
- Valine/isoleucine biosynthesis, pyruvate => valine / 2-oxobutanoate => isoleucine (M00019)
- Serine biosynthesis, glycerate-3P => serine (M00020)
- Cysteine biosynthesis, serine => cysteine (M00021)
- Tryptophan biosynthesis, chorismate => tryptophan (M00023)
- Histidine biosynthesis, PRPP => histidine (M00026)
- Citrate cycle, first carbon oxidation, oxaloacetate => 2-oxoglutarate (M00010)
- Glycolysis, core module involving three-carbon compounds (M00002)
- PRPP biosynthesis, ribose-5P => PRPP (M00005)
- Pentose phosphate pathway, non-oxidative phase, fructose-6P => ribose-5P (M00007)
- Proline biosynthesis, glutamate => proline (M00015)
- Isoleucine biosynthesis, pyruvate => 2-oxobutanoate (M00535)
- Leucine biosynthesis, 2-oxoisovalerate => 2-oxoisocaproate (M00432)
